Cofactor and Prosthetic Group Biosynthesis in Geobacter pickeringii
Subsystem of KBase model GCF_000817955.1, a genome-scale metabolic model of Geobacter pickeringii. It holds 5 reactions and 11 genes.
The model file names no subsystems; reactions are grouped by the subsystem or pathway that their identifiers have in BiGG, VMH, KEGG or MetaCyc, so a group may be only a fragment of its pathway.

reaction | equation | compartment | EC | gene rule | PMID
rxn08180_c0: Biotin synthase | S-Adenosyl-L-methionine + S + Dethiobiotin -> L-Methionine + H+ + BIOT + 5'-Deoxyadenosine | cytosol | 2.8.1.6 | GPICK_RS07840 | -
rxn05293_c0: 2C-methyl-D-erythritol 2,4 cyclodiphosphate dehydratase | NADH + H+ + 2-C-methyl-D-erythritol2-4-cyclodiphosphate -> H2O + NAD + 1-Hydroxy-2-methyl-2-butenyl 4-diphosphate | cytosol | - | GPICK_RS08835 | -
rxn09310_c0: thiazole phosphate synthesis | ATP + L-Tyrosine + L-Cysteine + 1-deoxy-D-xylulose5-phosphate -> H2O + CO2 + PPi + AMP + L-Alanine + 2 H+ + 4-Methyl-5--2-phosphoethyl-thiazole + 4-Hydroxy-benzylalcohol | cytosol | - | GPICK_RS04845 and GPICK_RS06270 and GPICK_RS01155 and GPICK_RS04840 and GPICK_RS03805 and GPICK_RS12685 and GPICK_RS13515 and GPICK_RS13510 | -
rxn04046_c0: Cobalt-precorrin-2 C(20)-methyltransferase | S-Adenosyl-L-methionine + 2 H+ + Cobalt-precorrin 2 <-> S-Adenosyl-homocysteine + Cobalt-precorrin 3 | cytosol | 2.1.1.151 | GPICK_RS02675 | -
rxn10094_c0: S-adenosylmethione:2-demethylmenaquinone methyltransferase | S-Adenosyl-L-methionine + 2-Demethylmenaquinone 8 -> S-Adenosyl-homocysteine + H+ + Menaquinone 8 | cytosol | - | - | -

Genes: GPICK_RS07840, GPICK_RS08835, GPICK_RS04845, GPICK_RS06270, GPICK_RS01155, GPICK_RS04840, GPICK_RS03805, GPICK_RS12685, GPICK_RS13515, GPICK_RS13510, GPICK_RS02675